One subsystem of 203275.8 (emmamglass/ProbioticsAndWomensHealth), a genome-scale metabolic model of Tannerella forsythia 92A2: 41 reactions and 23 genes.
The model file names no subsystems; reactions are grouped by the subsystem or pathway that their identifiers have in BiGG, VMH, KEGG or MetaCyc, so a group may be only a fragment of its pathway.
Gene identifiers with a prefix, such as pmx:PERMA_1167, appear to be sequence matches in KEGG and can belong to other species.

1. Acyl-Coenzyme A Ligase, EC 6.2.1.3
   Palmitate + ATP + CoA => Palmitoyl-CoA + PPi + AMP + H+  (cytosol)
   Genes: pmx:PERMA_1167 or tfo:BFO_0947 or tfo:BFO_3175 or tfo:BFO_0642

2. Fatty-Acid Synthase, EC 2.3.1.85, 2.3.1.86, 4.2.1.58
   (R)-3-Hydroxyoctanoyl-[acyl-carrier protein] <=> (2E)-Octenoyl-[acp] + H2O  (cytosol)
   Genes: tfo:BFO_2574 or marb:CJ263_06065 or tfo:BFO_1369

3. Trans Oct-2-Enoyl-[Acp] Reductase, EC 1.3.1.9, 2.3.1.86
   NAD + Octanoyl-ACP <=> NADH + H+ + (2E)-Octenoyl-[acp]  (cytosol)
   Genes: tfo:BFO_2519 or tfo:BFO_1782

4. Enoyl-[Acyl-Carrier-Protein] Reductase (Nadph) (N-C8:0), EC 1.3.1.10, 1.3.1.39, 2.3.1.85
   NADPH + H+ + (2E)-Octenoyl-[acp] <=> NADP + Octanoyl-ACP  (cytosol)
   Genes: tfo:BFO_1782

5. Fatty-Acyl-Acp Hydrolase (N-C8:0), EC 3.1.2.-, 3.1.2.14
   Octanoyl-ACP + H2O <=> octanoate + ACP + H+  (cytosol)
   Genes: tfo:BFO_0454

6. Fatty-Acyl-Acp Hydrolase (N-C10:0), EC 3.1.2.-, 3.1.2.14
   Decanoyl-ACP + H2O <=> Decanoate + H+ + ACP  (cytosol)
   Genes: tfo:BFO_0454

7. 3.1.2.21-RXN, EC 3.1.2.14
   Dodecanoyl-ACP + H2O <=> ddca + H+ + ACP  (cytosol)
   Genes: tfo:BFO_0454

8. 3-oxo-hexanoyl-[acyl-carrier protein] synthase, EC 2.3.1.179, 2.3.1.180, 2.3.1.41
   Butyryl-ACP + Malonyl-acyl-carrierprotein- <=> 3-Oxohexanoyl-[acp] + CO2 + ACP  (cytosol)
   Genes: tfo:BFO_1091 or muh:HYN43_023280 or pje:CRM71_11840 or tfo:BFO_1132 or tfo:BFO_0008 or aok:A3BBH6_12050 or tfo:BFO_1314

9. 3-Hydroxyhexanoyl-[Acyl-Carrier Protein] Reductase, EC 1.1.1.100, 2.3.1.85, 2.3.1.86
   NADP + D-3-Hydroxyhexanoyl-[acp] <=> NADPH + 3-Oxohexanoyl-[acp]  (cytosol)
   Genes: mai:MICA_2313 or tfo:BFO_2174 or nmk:CHR53_09855 or tfo:BFO_1308 or tfo:BFO_3030

10. 3-oxoacyl-[acyl-carrier-protein] synthase, EC 2.3.1.179, 2.3.1.180, 2.3.1.41
   Myristoyl-ACP + Malonyl-acyl-carrierprotein- <=> 3-oxohexadecanoyl-acp + CO2 + ACP  (cytosol)
   Genes: tfo:BFO_1091 or muh:HYN43_023280 or pje:CRM71_11840 or tfo:BFO_1132 or tfo:BFO_0008 or aok:A3BBH6_12050 or tfo:BFO_1314

11. (3R)-3-Hydroxypalmitoyl-[acyl-carrier-protein]:NADP+ oxidoreductase, EC 1.1.1.100, 2.3.1.85, 2.3.1.86
   NADP + 2 H+ + R-3-hydroxypalmitoyl-acyl-carrierprotein- <=> NADPH + 3-oxohexadecanoyl-acp  (cytosol)
   Genes: mai:MICA_2313 or tfo:BFO_2174 or nmk:CHR53_09855 or tfo:BFO_1308 or tfo:BFO_3030

12. 3-oxo-decanoyl-[acyl-carrier protein] synthase, EC 2.3.1.179, 2.3.1.180, 2.3.1.41
   Octanoyl-ACP + Malonyl-acyl-carrierprotein- <=> 3-oxodecanoyl-acp + CO2 + ACP  (cytosol)
   Genes: tfo:BFO_1091 or muh:HYN43_023280 or pje:CRM71_11840 or tfo:BFO_1132 or tfo:BFO_0008 or aok:A3BBH6_12050 or tfo:BFO_1314

13. (3R)-3-Hydroxydecanoyl-[acyl-carrier-protein]:NADP+ oxidoreductase, EC 1.1.1.100, 2.3.1.85, 2.3.1.86
   NADP + (R)-3-Hydroxydecanoyl-[acyl-carrier protein] <=> NADPH + H+ + 3-oxodecanoyl-acp  (cytosol)
   Genes: mai:MICA_2313 or tfo:BFO_2174 or nmk:CHR53_09855 or tfo:BFO_1308 or tfo:BFO_3030

14. Beta-Ketoacyl-Acp Synthetase, EC 2.3.1.179, 2.3.1.180, 2.3.1.41
   Dodecanoyl-ACP + Malonyl-acyl-carrierprotein- <=> 3-oxotetradecanoyl-acp + CO2 + ACP  (cytosol)
   Genes: tfo:BFO_1091 or muh:HYN43_023280 or pje:CRM71_11840 or tfo:BFO_1132 or tfo:BFO_0008 or aok:A3BBH6_12050 or tfo:BFO_1314

15. 3-Oxo-Meristoyl-[Acyl-Carrier Protein] Reductase, EC 1.1.1.100, 2.3.1.85, 2.3.1.86
   NADP + HMA <=> NADPH + 3-oxotetradecanoyl-acp  (cytosol)
   Genes: mai:MICA_2313 or tfo:BFO_2174 or nmk:CHR53_09855 or tfo:BFO_1308 or tfo:BFO_3030

16. 3-oxo-octanoyl-[acyl-carrier protein] synthase, EC 2.3.1.179, 2.3.1.180, 2.3.1.41
   Hexanoyl-ACP + H+ + Malonyl-acyl-carrierprotein- <=> 3-oxooctanoyl-acp + CO2 + ACP  (cytosol)
   Genes: tfo:BFO_1091 or muh:HYN43_023280 or pje:CRM71_11840 or tfo:BFO_1132 or tfo:BFO_0008 or aok:A3BBH6_12050 or tfo:BFO_1314

17. (3R)-3-Hydroxyoctanoyl-[acyl-carrier-protein]:NADP+ oxidoreductase, EC 1.1.1.100, 2.3.1.85, 2.3.1.86
   NADP + (R)-3-Hydroxyoctanoyl-[acyl-carrier protein] <=> NADPH + H+ + 3-oxooctanoyl-acp  (cytosol)
   Genes: mai:MICA_2313 or tfo:BFO_2174 or nmk:CHR53_09855 or tfo:BFO_1308 or tfo:BFO_3030

18. Acetoacetyl-[Acyl-Carrier Protein] Synthase, EC 2.3.1.179, 2.3.1.180, 2.3.1.41
   Acetyl-ACP + Malonyl-acyl-carrierprotein- <=> Acetoacetyl-ACP + CO2 + ACP  (cytosol)
   Genes: tfo:BFO_1091 or muh:HYN43_023280 or pje:CRM71_11840 or tfo:BFO_1132 or tfo:BFO_0008 or aok:A3BBH6_12050 or tfo:BFO_1314

19. (3R)-3-Hydroxybutanoyl-[acyl-carrier protein]:NADP+ oxidoreductase, EC 1.1.1.100, 2.3.1.85, 2.3.1.86
   NADP + (R)-3-Hydroxybutanoyl-[acyl-carrier protein] <=> NADPH + Acetoacetyl-ACP  (cytosol)
   Genes: mai:MICA_2313 or tfo:BFO_2174 or nmk:CHR53_09855 or tfo:BFO_1308 or tfo:BFO_3030

20. 3-oxo-dodecanoyl-[acyl-carrier protein] synthase, EC 2.3.1.179, 2.3.1.180, 2.3.1.41
   Decanoyl-ACP + Malonyl-acyl-carrierprotein- <=> 3-oxododecanoyl-acp + CO2 + ACP  (cytosol)
   Genes: tfo:BFO_1091 or muh:HYN43_023280 or pje:CRM71_11840 or tfo:BFO_1132 or tfo:BFO_0008 or aok:A3BBH6_12050 or tfo:BFO_1314

21. 3-Oxo-Dodecanoyl-[Acyl-Carrier Protein] Reductase, EC 1.1.1.100, 2.3.1.85, 2.3.1.86
   NADP + D-3-Hydroxydodecanoyl-[acp] <=> NADPH + 3-oxododecanoyl-acp  (cytosol)
   Genes: mai:MICA_2313 or tfo:BFO_2174 or nmk:CHR53_09855 or tfo:BFO_1308 or tfo:BFO_3030

22. 3-Oxoacyl-[Acyl-Carrier-Protein] Synthase Homolog, EC 2.3.1.-, 2.3.1.179, 2.3.1.41
   hexadecanoyl-acp + H+ + Malonyl-acyl-carrierprotein- <=> 3-Oxostearoyl-[acp] + CO2 + ACP  (cytosol)
   Genes: tfo:BFO_1091 or muh:HYN43_023280 or pje:CRM71_11840 or tfo:BFO_1132 or tfo:BFO_0008 or aok:A3BBH6_12050 or tfo:BFO_1314

23. FabD, EC 2.3.1.39, 2.3.1.85, 2.3.1.86
   Malonyl-CoA + H+ + ACP <=> CoA + Malonyl-acyl-carrierprotein-  (cytosol)
   Genes: tfo:BFO_3342

24. Fatty-Acid Synthase, EC 2.3.1.85, 2.3.1.86, 4.2.1.58
   D-3-Hydroxyhexanoyl-[acp] <=> (2E)-Hexenoyl-[acp] + H2O  (cytosol)
   Genes: tfo:BFO_2574 or marb:CJ263_06065 or tfo:BFO_1369

25. Trans Hex-2-Enoyl-[Acp]-Reductase, EC 1.3.1.9, 2.3.1.86
   NAD + Hexanoyl-ACP <=> NADH + H+ + (2E)-Hexenoyl-[acp]  (cytosol)
   Genes: tfo:BFO_2519 or tfo:BFO_1782

26. Enoyl-[Acyl-Carrier-Protein] Reductase (Nadph) (N-C6:0), EC 1.3.1.10, 1.3.1.39, 2.3.1.85
   NADPH + H+ + (2E)-Hexenoyl-[acp] <=> NADP + Hexanoyl-ACP  (cytosol)
   Genes: tfo:BFO_1782

27. Fatty-Acid Synthase, EC 2.3.1.85, 2.3.1.86, 4.2.1.58
   (R)-3-Hydroxydecanoyl-[acyl-carrier protein] <=> (2E)-Decenoyl-[acp] + H2O + H+  (cytosol)
   Genes: tfo:BFO_2574 or marb:CJ263_06065 or tfo:BFO_1369

28. 2enoyl-acp reductase (c10:0), EC 1.3.1.9, 2.3.1.86
   NAD + Decanoyl-ACP <=> NADH + 2 H+ + (2E)-Decenoyl-[acp]  (cytosol)
   Genes: tfo:BFO_2519 or tfo:BFO_1782

29. Enoyl-[Acyl-Carrier-Protein] Reductase (Nadph) (N-C10:0), EC 1.3.1.10, 2.3.1.85
   NADPH + 2 H+ + (2E)-Decenoyl-[acp] <=> NADP + Decanoyl-ACP  (cytosol)
   Genes: tfo:BFO_1782

30. Crotonoyl-[Acyl-Carrier-Protein] Hydratase, EC 4.2.1.58
   (R)-3-Hydroxybutanoyl-[acyl-carrier protein] <=> But-2-enoyl-[acyl-carrier protein] + H2O  (cytosol)
   Genes: tfo:BFO_2574 or marb:CJ263_06065 or tfo:BFO_1369

31. 2enoyl-acp reductase (c4:0), EC 1.3.1.9, 2.3.1.86
   NAD + Butyryl-ACP <=> NADH + 2 H+ + But-2-enoyl-[acyl-carrier protein]  (cytosol)
   Genes: tfo:BFO_2519 or tfo:BFO_1782

32. Enoyl-[Acyl-Carrier-Protein] Reductase (Nadph) (N-C4:0), EC 1.3.1.10
   NADPH + 2 H+ + But-2-enoyl-[acyl-carrier protein] <=> NADP + Butyryl-ACP  (cytosol)
   Genes: tfo:BFO_1782

33. Fatty-Acid Synthase, EC 2.3.1.85, 2.3.1.86, 4.2.1.58
   D-3-Hydroxydodecanoyl-[acp] <=> (2E)-Dodecenoyl-[acp] + H2O  (cytosol)
   Genes: tfo:BFO_2574 or marb:CJ263_06065 or tfo:BFO_1369

34. Trans Dodec-2-Enoyl-[Acp] Reductase, EC 1.3.1.9, 2.3.1.86
   NAD + Dodecanoyl-ACP <=> NADH + 2 H+ + (2E)-Dodecenoyl-[acp]  (cytosol)
   Genes: tfo:BFO_2519 or tfo:BFO_1782

35. Enoyl-[Acyl-Carrier-Protein] Reductase (Nadph) (N-C12:0), EC 1.3.1.10, 1.3.1.39, 2.3.1.85
   NADPH + 2 H+ + (2E)-Dodecenoyl-[acp] <=> NADP + Dodecanoyl-ACP  (cytosol)
   Genes: tfo:BFO_1782

36. Fatty-Acid Synthase, EC 2.3.1.85, 2.3.1.86, 4.2.1.59
   HMA <=> (2E)-Tetradecenoyl-[acp] + H2O  (cytosol)
   Genes: tfo:BFO_2574 or marb:CJ263_06065 or tfo:BFO_1369

37. C-acyltransferase(decarboxylating, oxoacyl- and enoyl-reducing), EC 1.3.1.9, 2.3.1.86
   NAD + Myristoyl-ACP <=> NADH + 2 H+ + (2E)-Tetradecenoyl-[acp]  (cytosol)
   Genes: tfo:BFO_2519 or tfo:BFO_1782

38. C-acyltransferase(decarboxylating, oxoacyl- and enoyl-reducing and, EC 1.3.1.10, 2.3.1.85
   NADP + Myristoyl-ACP <=> NADPH + 2 H+ + (2E)-Tetradecenoyl-[acp]  (cytosol)
   Genes: tfo:BFO_1782

39. Fatty-Acid Synthase, EC 2.3.1.85, 2.3.1.86, 4.2.1.61
   R-3-hydroxypalmitoyl-acyl-carrierprotein- + 2 H+ <=> (2E)-Hexadecenoyl-[acp] + H2O  (cytosol)
   Genes: tfo:BFO_2574 or marb:CJ263_06065 or tfo:BFO_1369

40. 2enoyl-acp reductase (c16:0), EC 1.3.1.9, 2.3.1.86
   NAD + hexadecanoyl-acp <=> NADH + H+ + (2E)-Hexadecenoyl-[acp]  (cytosol)
   Genes: tfo:BFO_2519 or tfo:BFO_1782

41. Hexadecanoyl-[Acyl-Carrier Protein:Malonyl-Coa, EC 1.3.1.10, 2.3.1.85
   NADPH + H+ + (2E)-Hexadecenoyl-[acp] <=> NADP + hexadecanoyl-acp  (cytosol)
   Genes: tfo:BFO_1782

Subsystem: Fatty acid biosynthesis